KBase model GCF_000013145.1: Cofactor and Prosthetic Group Biosynthesis
Organism: Ehrlichia chaffeensis str. Arkansas
6 reactions and 4 genes.
The model file names no subsystems; reactions are grouped by the subsystem or pathway that their identifiers have in BiGG, VMH, KEGG or MetaCyc, so a group may be only a fragment of its pathway.

reaction | equation | compartment | EC | gene rule | PMID
rxn08180_c0: Biotin synthase | S-Adenosyl-L-methionine + S + Dethiobiotin -> L-Methionine + H+ + BIOT + 5'-Deoxyadenosine | cytosol | 2.8.1.6 | ECH_RS01440 | -
rxn05293_c0: 2C-methyl-D-erythritol 2,4 cyclodiphosphate dehydratase | NADH + H+ + 2-C-methyl-D-erythritol2-4-cyclodiphosphate -> H2O + NAD + 1-Hydroxy-2-methyl-2-butenyl 4-diphosphate | cytosol | - | ECH_RS02345 | -
rxn09310_c0: thiazole phosphate synthesis | ATP + L-Tyrosine + L-Cysteine + 1-deoxy-D-xylulose5-phosphate -> H2O + CO2 + PPi + AMP + L-Alanine + 2 H+ + 4-Methyl-5--2-phosphoethyl-thiazole + 4-Hydroxy-benzylalcohol | cytosol | - | ECH_RS00865 and ECH_RS02625 | -
rxn09180_c0: protoporphyrinogen oxidase (anaerobic) | 3 Fumarate + ProtoporphyrinogenIX -> 3 Succinate + Protoporphyrin | cytosol | 1.3.3.4 | - | -
rxn08131_c0: 4-amino-2-methyl-5-phosphomethylpyrimidine synthetase | H2O + NAD + AIR -> NADH + 2 Formate + 4 H+ + 4-Amino-5-phosphomethyl-2-methylpyrimidine | cytosol | - | - | -
rxn10094_c0: S-adenosylmethione:2-demethylmenaquinone methyltransferase | S-Adenosyl-L-methionine + 2-Demethylmenaquinone 8 -> S-Adenosyl-homocysteine + H+ + Menaquinone 8 | cytosol | - | - | -